# Fatty acid metabolism - Vibrio cholerae O1 El Tor N16961
KEGG pathway vch01212
Organism: Vibrio cholerae O1 El Tor N16961 (Prokaryotes > Bacteria > other Gammaproteobacteria > Vibrio)
Projected from a reference pathway through KEGG orthologs, so not all of it need apply to this organism.
Class: Pathway map

Fatty acid biosynthesis, elongation (module M00083, complete in this genome)
Step 1: Acetyl-[acyl-carrier protein] + Malonyl-[acyl-carrier protein] => Acetoacetyl-[acp]. Acetyl-[acyl-carrier protein] + Malonyl-[acyl-carrier protein] <=> Acetoacetyl-[acp] + CO2 + Acyl-carrier protein (R04355, EC 2.3.1.179). Catalysed by 3-oxoacyl-[acyl-carrier-protein] synthase II: VC_2019.
Step 2: Acetoacetyl-[acp] => (3R)-3-Hydroxybutanoyl-[acyl-carrier protein]. (3R)-3-Hydroxybutanoyl-[acyl-carrier protein] + NADP+ <=> Acetoacetyl-[acp] + NADPH + H+ (R04533, EC 1.1.1.100). Catalysed by 3-oxoacyl-[acyl-carrier protein] reductase: VC_2021.
Step 3: (3R)-3-Hydroxybutanoyl-[acyl-carrier protein] => But-2-enoyl-[acyl-carrier protein]. (3R)-3-Hydroxybutanoyl-[acyl-carrier protein] <=> But-2-enoyl-[acyl-carrier protein] + H2O (R04428, EC 4.2.1.59). Catalysed by 3-hydroxyacyl-[acyl-carrier protein] dehydratase / trans-2-decenoyl-[acyl-carrier protein] isomerase: VC_1483; 3-hydroxyacyl-[acyl-carrier-protein] dehydratase: VC_2249.
Step 4: But-2-enoyl-[acyl-carrier protein] => Butyryl-[acp]. Butyryl-[acp] + NAD+ <=> But-2-enoyl-[acyl-carrier protein] + NADH + H+ (R04429, EC 1.3.1.9). Catalysed by enoyl-[acyl-carrier protein] reductase / trans-2-enoyl-CoA reductase (NAD+): VC_A0784.
Step 5: Butyryl-[acp] + Malonyl-[acyl-carrier protein] => 3-Oxohexanoyl-[acp]. Butyryl-[acp] + Malonyl-[acyl-carrier protein] <=> 3-Oxohexanoyl-[acp] + CO2 + Acyl-carrier protein (R04952, EC 2.3.1.179). Catalysed by 3-oxoacyl-[acyl-carrier-protein] synthase II: VC_2019.
Step 6: 3-Oxohexanoyl-[acp] => (3R)-3-Hydroxyhexanoyl-[acyl-carrier protein]. (3R)-3-Hydroxyhexanoyl-[acyl-carrier protein] + NADP+ <=> 3-Oxohexanoyl-[acp] + NADPH + H+ (R04953, EC 1.1.1.100). Catalysed by 3-oxoacyl-[acyl-carrier protein] reductase: VC_2021.
Step 7: (3R)-3-Hydroxyhexanoyl-[acyl-carrier protein] => trans-Hex-2-enoyl-[acp]. (3R)-3-Hydroxyhexanoyl-[acyl-carrier protein] <=> trans-Hex-2-enoyl-[acp] + H2O (R04954, EC 4.2.1.59). Catalysed by 3-hydroxyacyl-[acyl-carrier protein] dehydratase / trans-2-decenoyl-[acyl-carrier protein] isomerase: VC_1483; 3-hydroxyacyl-[acyl-carrier-protein] dehydratase: VC_2249.
Step 8: trans-Hex-2-enoyl-[acp] => Hexanoyl-[acp]. Hexanoyl-[acp] + NAD+ <=> trans-Hex-2-enoyl-[acp] + NADH + H+ (R04955, EC 1.3.1.9). Catalysed by enoyl-[acyl-carrier protein] reductase / trans-2-enoyl-CoA reductase (NAD+): VC_A0784.
Step 9: Hexanoyl-[acp] + Malonyl-[acyl-carrier protein] => 3-Oxooctanoyl-[acp]. Hexanoyl-[acp] + Malonyl-[acyl-carrier protein] <=> 3-Oxooctanoyl-[acp] + CO2 + Acyl-carrier protein (R04957, EC 2.3.1.179). Catalysed by 3-oxoacyl-[acyl-carrier-protein] synthase II: VC_2019.
Step 10: 3-Oxooctanoyl-[acp] => (3R)-3-Hydroxyoctanoyl-[acyl-carrier protein]. (3R)-3-Hydroxyoctanoyl-[acyl-carrier protein] + NADP+ <=> 3-Oxooctanoyl-[acp] + NADPH + H+ (R04536, EC 1.1.1.100). Catalysed by 3-oxoacyl-[acyl-carrier protein] reductase: VC_2021.
Step 11: (3R)-3-Hydroxyoctanoyl-[acyl-carrier protein] => trans-Oct-2-enoyl-[acp]. (3R)-3-Hydroxyoctanoyl-[acyl-carrier protein] <=> trans-Oct-2-enoyl-[acp] + H2O (R04537, EC 4.2.1.59). Catalysed by 3-hydroxyacyl-[acyl-carrier protein] dehydratase / trans-2-decenoyl-[acyl-carrier protein] isomerase: VC_1483; 3-hydroxyacyl-[acyl-carrier-protein] dehydratase: VC_2249.
Step 12: trans-Oct-2-enoyl-[acp] => Octanoyl-[acp]. Octanoyl-[acp] + NAD+ <=> trans-Oct-2-enoyl-[acp] + NADH + H+ (R04958, EC 1.3.1.9). Catalysed by enoyl-[acyl-carrier protein] reductase / trans-2-enoyl-CoA reductase (NAD+): VC_A0784.
Step 13: Octanoyl-[acp] + Malonyl-[acyl-carrier protein] => 3-Oxodecanoyl-[acp]. Octanoyl-[acp] + Malonyl-[acyl-carrier protein] <=> 3-Oxodecanoyl-[acp] + CO2 + Acyl-carrier protein (R04960, EC 2.3.1.179). Catalysed by 3-oxoacyl-[acyl-carrier-protein] synthase II: VC_2019.
Step 14: 3-Oxodecanoyl-[acp] => (3R)-3-Hydroxydecanoyl-[acyl-carrier protein]. (3R)-3-Hydroxydecanoyl-[acyl-carrier protein] + NADP+ <=> 3-Oxodecanoyl-[acp] + NADPH (R04534, EC 1.1.1.100). Catalysed by 3-oxoacyl-[acyl-carrier protein] reductase: VC_2021.
Step 15: (3R)-3-Hydroxydecanoyl-[acyl-carrier protein] => trans-Dec-2-enoyl-[acp]. (3R)-3-Hydroxydecanoyl-[acyl-carrier protein] <=> trans-Dec-2-enoyl-[acp] + H2O (R04535, EC 4.2.1.59). Catalysed by 3-hydroxyacyl-[acyl-carrier protein] dehydratase / trans-2-decenoyl-[acyl-carrier protein] isomerase: VC_1483; 3-hydroxyacyl-[acyl-carrier-protein] dehydratase: VC_2249.
Step 16: trans-Dec-2-enoyl-[acp] => Decanoyl-[acp]. Decanoyl-[acp] + NAD+ <=> trans-Dec-2-enoyl-[acp] + NADH + H+ (R04961, EC 1.3.1.9). Catalysed by enoyl-[acyl-carrier protein] reductase / trans-2-enoyl-CoA reductase (NAD+): VC_A0784.
Step 17: Decanoyl-[acp] + Malonyl-[acyl-carrier protein] => 3-Oxododecanoyl-[acp]. Decanoyl-[acp] + Malonyl-[acyl-carrier protein] <=> 3-Oxododecanoyl-[acp] + CO2 + Acyl-carrier protein (R04963, EC 2.3.1.179). Catalysed by 3-oxoacyl-[acyl-carrier-protein] synthase II: VC_2019.
Step 18: 3-Oxododecanoyl-[acp] => (3R)-3-Hydroxydodecanoyl-[acyl-carrier protein]. (3R)-3-Hydroxydodecanoyl-[acyl-carrier protein] + NADP+ <=> 3-Oxododecanoyl-[acp] + NADPH + H+ (R04964, EC 1.1.1.100). Catalysed by 3-oxoacyl-[acyl-carrier protein] reductase: VC_2021.
Step 19: (3R)-3-Hydroxydodecanoyl-[acyl-carrier protein] => trans-Dodec-2-enoyl-[acp]. (3R)-3-Hydroxydodecanoyl-[acyl-carrier protein] <=> trans-Dodec-2-enoyl-[acp] + H2O (R04965, EC 4.2.1.59). Catalysed by 3-hydroxyacyl-[acyl-carrier protein] dehydratase / trans-2-decenoyl-[acyl-carrier protein] isomerase: VC_1483; 3-hydroxyacyl-[acyl-carrier-protein] dehydratase: VC_2249.
Step 20: trans-Dodec-2-enoyl-[acp] => Dodecanoyl-[acyl-carrier protein]. Dodecanoyl-[acyl-carrier protein] + NAD+ <=> trans-Dodec-2-enoyl-[acp] + NADH + H+ (R04724, EC 1.3.1.9). Catalysed by enoyl-[acyl-carrier protein] reductase / trans-2-enoyl-CoA reductase (NAD+): VC_A0784.
Step 21: Dodecanoyl-[acyl-carrier protein] + Malonyl-[acyl-carrier protein] => 3-Oxotetradecanoyl-[acp]. Dodecanoyl-[acyl-carrier protein] + Malonyl-[acyl-carrier protein] <=> 3-Oxotetradecanoyl-[acp] + CO2 + Acyl-carrier protein (R04726, EC 2.3.1.179). Catalysed by 3-oxoacyl-[acyl-carrier-protein] synthase II: VC_2019.
Step 22: 3-Oxotetradecanoyl-[acp] => (3R)-3-Hydroxytetradecanoyl-[acyl-carrier protein]. (3R)-3-Hydroxytetradecanoyl-[acyl-carrier protein] + NADP+ <=> 3-Oxotetradecanoyl-[acp] + NADPH + H+ (R04566, EC 1.1.1.100). Catalysed by 3-oxoacyl-[acyl-carrier protein] reductase: VC_2021.
Step 23: (3R)-3-Hydroxytetradecanoyl-[acyl-carrier protein] => trans-Tetradec-2-enoyl-[acp]. (3R)-3-Hydroxytetradecanoyl-[acyl-carrier protein] <=> trans-Tetradec-2-enoyl-[acp] + H2O (R04568, EC 4.2.1.59). Catalysed by 3-hydroxyacyl-[acyl-carrier protein] dehydratase / trans-2-decenoyl-[acyl-carrier protein] isomerase: VC_1483; 3-hydroxyacyl-[acyl-carrier-protein] dehydratase: VC_2249.
Step 24: trans-Tetradec-2-enoyl-[acp] => Tetradecanoyl-[acp]. Tetradecanoyl-[acp] + NAD+ <=> trans-Tetradec-2-enoyl-[acp] + NADH + H+ (R04966, EC 1.3.1.9). Catalysed by enoyl-[acyl-carrier protein] reductase / trans-2-enoyl-CoA reductase (NAD+): VC_A0784.
Step 25: Tetradecanoyl-[acp] + Malonyl-[acyl-carrier protein] => 3-Oxohexadecanoyl-[acp]. Tetradecanoyl-[acp] + Malonyl-[acyl-carrier protein] <=> 3-Oxohexadecanoyl-[acp] + CO2 + Acyl-carrier protein (R04968, EC 2.3.1.179). Catalysed by 3-oxoacyl-[acyl-carrier-protein] synthase II: VC_2019.
Step 26: 3-Oxohexadecanoyl-[acp] => (3R)-3-Hydroxypalmitoyl-[acyl-carrier protein]. (3R)-3-Hydroxypalmitoyl-[acyl-carrier protein] + NADP+ <=> 3-Oxohexadecanoyl-[acp] + NADPH + H+ (R04543, EC 1.1.1.100). Catalysed by 3-oxoacyl-[acyl-carrier protein] reductase: VC_2021.
Step 27: (3R)-3-Hydroxypalmitoyl-[acyl-carrier protein] => trans-Hexadec-2-enoyl-[acp]. (3R)-3-Hydroxypalmitoyl-[acyl-carrier protein] <=> trans-Hexadec-2-enoyl-[acp] + H2O (R04544, EC 4.2.1.59). Catalysed by 3-hydroxyacyl-[acyl-carrier protein] dehydratase / trans-2-decenoyl-[acyl-carrier protein] isomerase: VC_1483; 3-hydroxyacyl-[acyl-carrier-protein] dehydratase: VC_2249.
Step 28: trans-Hexadec-2-enoyl-[acp] => Hexadecanoyl-[acp]. Hexadecanoyl-[acp] + NAD+ <=> trans-Hexadec-2-enoyl-[acp] + NADH + H+ (R04969, EC 1.3.1.9). Catalysed by enoyl-[acyl-carrier protein] reductase / trans-2-enoyl-CoA reductase (NAD+): VC_A0784.

beta-Oxidation (module M00087, complete in this genome)
Step 1: Palmitoyl-CoA => trans-Hexadec-2-enoyl-CoA. Palmitoyl-CoA + FAD <=> trans-Hexadec-2-enoyl-CoA + FADH2 (R01279, EC 1.3.99.-). Catalysed by acyl-CoA dehydrogenase: VC_1740, VC_2231.
Step 2: trans-Hexadec-2-enoyl-CoA <=> (S)-3-Hydroxyhexadecanoyl-CoA. (S)-3-Hydroxyhexadecanoyl-CoA <=> trans-Hexadec-2-enoyl-CoA + H2O (R04738, EC 4.2.1.17). Catalysed by 3-hydroxyacyl-CoA dehydrogenase / enoyl-CoA hydratase / 3-hydroxybutyryl-CoA epimerase: VC_1047; 3-hydroxyacyl-CoA dehydrogenase / enoyl-CoA hydratase / 3-hydroxybutyryl-CoA epimerase / enoyl-CoA isomerase: VC_2758.
Step 3: (S)-3-Hydroxyhexadecanoyl-CoA <=> 3-Oxopalmitoyl-CoA. (S)-3-Hydroxyhexadecanoyl-CoA + NAD+ <=> 3-Oxopalmitoyl-CoA + NADH + H+ (R04737, EC 1.1.1.35). Catalysed by 3-hydroxyacyl-CoA dehydrogenase / enoyl-CoA hydratase / 3-hydroxybutyryl-CoA epimerase: VC_1047; 3-hydroxyacyl-CoA dehydrogenase / enoyl-CoA hydratase / 3-hydroxybutyryl-CoA epimerase / enoyl-CoA isomerase: VC_2758.
Step 4: 3-Oxopalmitoyl-CoA <=> Tetradecanoyl-CoA + Acetyl-CoA. Tetradecanoyl-CoA + Acetyl-CoA <=> CoA + 3-Oxopalmitoyl-CoA (R03991, EC 2.3.1.16). Catalysed by acetyl-CoA acyltransferase: VC_1046, VC_2759.
Step 5: Tetradecanoyl-CoA => trans-Tetradec-2-enoyl-CoA. Tetradecanoyl-CoA + FAD <=> trans-Tetradec-2-enoyl-CoA + FADH2 (R03990, EC 1.3.99.-). Catalysed by acyl-CoA dehydrogenase: VC_1740, VC_2231.
Step 6: trans-Tetradec-2-enoyl-CoA <=> (S)-3-Hydroxytetradecanoyl-CoA. (S)-3-Hydroxytetradecanoyl-CoA <=> trans-Tetradec-2-enoyl-CoA + H2O (R04740, EC 4.2.1.17). Catalysed by 3-hydroxyacyl-CoA dehydrogenase / enoyl-CoA hydratase / 3-hydroxybutyryl-CoA epimerase: VC_1047; 3-hydroxyacyl-CoA dehydrogenase / enoyl-CoA hydratase / 3-hydroxybutyryl-CoA epimerase / enoyl-CoA isomerase: VC_2758.
Step 7: (S)-3-Hydroxytetradecanoyl-CoA <=> 3-Oxotetradecanoyl-CoA. (S)-3-Hydroxytetradecanoyl-CoA + NAD+ <=> 3-Oxotetradecanoyl-CoA + NADH (R04739, EC 1.1.1.35). Catalysed by 3-hydroxyacyl-CoA dehydrogenase / enoyl-CoA hydratase / 3-hydroxybutyryl-CoA epimerase: VC_1047; 3-hydroxyacyl-CoA dehydrogenase / enoyl-CoA hydratase / 3-hydroxybutyryl-CoA epimerase / enoyl-CoA isomerase: VC_2758.
Step 8: 3-Oxotetradecanoyl-CoA <=> Lauroyl-CoA + Acetyl-CoA. Lauroyl-CoA + Acetyl-CoA <=> CoA + 3-Oxotetradecanoyl-CoA (R03858, EC 2.3.1.16). Catalysed by acetyl-CoA acyltransferase: VC_1046, VC_2759.
Step 9: Lauroyl-CoA => 2-trans-Dodecenoyl-CoA. Lauroyl-CoA + FAD <=> 2-trans-Dodecenoyl-CoA + FADH2 (R03857, EC 1.3.99.-). Catalysed by acyl-CoA dehydrogenase: VC_1740, VC_2231.
Step 10: 2-trans-Dodecenoyl-CoA <=> (S)-3-Hydroxydodecanoyl-CoA. (S)-3-Hydroxydodecanoyl-CoA <=> 2-trans-Dodecenoyl-CoA + H2O (R04170, EC 4.2.1.17). Catalysed by 3-hydroxyacyl-CoA dehydrogenase / enoyl-CoA hydratase / 3-hydroxybutyryl-CoA epimerase: VC_1047; 3-hydroxyacyl-CoA dehydrogenase / enoyl-CoA hydratase / 3-hydroxybutyryl-CoA epimerase / enoyl-CoA isomerase: VC_2758.
Step 11: (S)-3-Hydroxydodecanoyl-CoA <=> 3-Oxododecanoyl-CoA. (S)-3-Hydroxydodecanoyl-CoA + NAD+ <=> 3-Oxododecanoyl-CoA + NADH + H+ (R04741, EC 1.1.1.35). Catalysed by 3-hydroxyacyl-CoA dehydrogenase / enoyl-CoA hydratase / 3-hydroxybutyryl-CoA epimerase: VC_1047; 3-hydroxyacyl-CoA dehydrogenase / enoyl-CoA hydratase / 3-hydroxybutyryl-CoA epimerase / enoyl-CoA isomerase: VC_2758.
Step 12: 3-Oxododecanoyl-CoA <=> Decanoyl-CoA + Acetyl-CoA. Decanoyl-CoA + Acetyl-CoA <=> CoA + 3-Oxododecanoyl-CoA (R04742, EC 2.3.1.16). Catalysed by acetyl-CoA acyltransferase: VC_1046, VC_2759.
Step 13: Decanoyl-CoA => trans-Dec-2-enoyl-CoA. Decanoyl-CoA + FAD <=> trans-Dec-2-enoyl-CoA + FADH2 (R04754, EC 1.3.99.-). Catalysed by acyl-CoA dehydrogenase: VC_1740, VC_2231.
Step 14: trans-Dec-2-enoyl-CoA <=> (S)-Hydroxydecanoyl-CoA. (S)-Hydroxydecanoyl-CoA <=> trans-Dec-2-enoyl-CoA + H2O (R04744, EC 4.2.1.17). Catalysed by 3-hydroxyacyl-CoA dehydrogenase / enoyl-CoA hydratase / 3-hydroxybutyryl-CoA epimerase: VC_1047; 3-hydroxyacyl-CoA dehydrogenase / enoyl-CoA hydratase / 3-hydroxybutyryl-CoA epimerase / enoyl-CoA isomerase: VC_2758.
Step 15: (S)-Hydroxydecanoyl-CoA <=> 3-Oxodecanoyl-CoA. Reaction R04743. No gene is listed for this step.
Step 16: 3-Oxodecanoyl-CoA <=> Octanoyl-CoA + Acetyl-CoA. Octanoyl-CoA + Acetyl-CoA <=> CoA + 3-Oxodecanoyl-CoA (R03778, EC 2.3.1.16). Catalysed by acetyl-CoA acyltransferase: VC_1046, VC_2759.
Step 17: Octanoyl-CoA => trans-Oct-2-enoyl-CoA. Octanoyl-CoA + FAD <=> trans-Oct-2-enoyl-CoA + FADH2 (R03777, EC 1.3.99.-). Catalysed by acyl-CoA dehydrogenase: VC_1740, VC_2231.
Step 18: trans-Oct-2-enoyl-CoA <=> (S)-3-Hydroxyoctanoyl-CoA. (S)-3-Hydroxyoctanoyl-CoA <=> trans-Oct-2-enoyl-CoA + H2O (R04746, EC 4.2.1.17). Catalysed by 3-hydroxyacyl-CoA dehydrogenase / enoyl-CoA hydratase / 3-hydroxybutyryl-CoA epimerase: VC_1047; 3-hydroxyacyl-CoA dehydrogenase / enoyl-CoA hydratase / 3-hydroxybutyryl-CoA epimerase / enoyl-CoA isomerase: VC_2758.
Step 19: (S)-3-Hydroxyoctanoyl-CoA <=> 3-Oxooctanoyl-CoA. (S)-3-Hydroxyoctanoyl-CoA + NAD+ <=> 3-Oxooctanoyl-CoA + NADH + H+ (R04745, EC 1.1.1.35). Catalysed by 3-hydroxyacyl-CoA dehydrogenase / enoyl-CoA hydratase / 3-hydroxybutyryl-CoA epimerase: VC_1047; 3-hydroxyacyl-CoA dehydrogenase / enoyl-CoA hydratase / 3-hydroxybutyryl-CoA epimerase / enoyl-CoA isomerase: VC_2758.
Step 20: 3-Oxooctanoyl-CoA <=> Hexanoyl-CoA + Acetyl-CoA. Hexanoyl-CoA + Acetyl-CoA <=> CoA + 3-Oxooctanoyl-CoA (R04747, EC 2.3.1.16). Catalysed by acetyl-CoA acyltransferase: VC_1046, VC_2759.
Step 21: Hexanoyl-CoA => trans-Hex-2-enoyl-CoA. Hexanoyl-CoA + FAD <=> trans-Hex-2-enoyl-CoA + FADH2 (R04751, EC 1.3.99.-). Catalysed by acyl-CoA dehydrogenase: VC_1740, VC_2231.
Step 22: trans-Hex-2-enoyl-CoA <=> (S)-Hydroxyhexanoyl-CoA. (S)-Hydroxyhexanoyl-CoA <=> trans-Hex-2-enoyl-CoA + H2O (R04749, EC 4.2.1.17). Catalysed by 3-hydroxyacyl-CoA dehydrogenase / enoyl-CoA hydratase / 3-hydroxybutyryl-CoA epimerase: VC_1047; 3-hydroxyacyl-CoA dehydrogenase / enoyl-CoA hydratase / 3-hydroxybutyryl-CoA epimerase / enoyl-CoA isomerase: VC_2758.
Step 23: (S)-Hydroxyhexanoyl-CoA <=> 3-Oxohexanoyl-CoA. (S)-Hydroxyhexanoyl-CoA + NAD+ <=> 3-Oxohexanoyl-CoA + NADH + H+ (R04748, EC 1.1.1.35). Catalysed by 3-hydroxyacyl-CoA dehydrogenase / enoyl-CoA hydratase / 3-hydroxybutyryl-CoA epimerase: VC_1047; 3-hydroxyacyl-CoA dehydrogenase / enoyl-CoA hydratase / 3-hydroxybutyryl-CoA epimerase / enoyl-CoA isomerase: VC_2758.
Step 24: 3-Oxohexanoyl-CoA <=> Butanoyl-CoA + Acetyl-CoA. Acetyl-CoA + Butanoyl-CoA <=> CoA + 3-Oxohexanoyl-CoA (R01177, EC 2.3.1.16, 2.3.1.9). Catalysed by acetyl-CoA C-acetyltransferase: VC_A0690; acetyl-CoA acyltransferase: VC_1046, VC_2759.
Step 25: Butanoyl-CoA <=> Crotonoyl-CoA. Butanoyl-CoA + FAD <=> FADH2 + Crotonoyl-CoA (R01175, EC 1.3.99.-). Catalysed by acyl-CoA dehydrogenase: VC_1740, VC_2231.
Step 26: Crotonoyl-CoA <=> (S)-3-Hydroxybutanoyl-CoA. (S)-3-Hydroxybutanoyl-CoA <=> Crotonoyl-CoA + H2O (R03026, EC 4.2.1.17). Catalysed by 3-hydroxyacyl-CoA dehydrogenase / enoyl-CoA hydratase / 3-hydroxybutyryl-CoA epimerase: VC_1047; 3-hydroxyacyl-CoA dehydrogenase / enoyl-CoA hydratase / 3-hydroxybutyryl-CoA epimerase / enoyl-CoA isomerase: VC_2758.
Step 27: (S)-3-Hydroxybutanoyl-CoA <=> Acetoacetyl-CoA. (S)-3-Hydroxybutanoyl-CoA + NAD+ <=> Acetoacetyl-CoA + NADH + H+ (R01975, EC 1.1.1.35). Catalysed by 3-hydroxyacyl-CoA dehydrogenase / enoyl-CoA hydratase / 3-hydroxybutyryl-CoA epimerase: VC_1047; 3-hydroxyacyl-CoA dehydrogenase / enoyl-CoA hydratase / 3-hydroxybutyryl-CoA epimerase / enoyl-CoA isomerase: VC_2758.
Step 28: Acetoacetyl-CoA <=> Acetyl-CoA. 2 Acetyl-CoA <=> CoA + Acetoacetyl-CoA (R00238, EC 2.3.1.16, 2.3.1.9). Catalysed by acetyl-CoA C-acetyltransferase: VC_A0690; acetyl-CoA acyltransferase: VC_1046, VC_2759.

Fatty acid biosynthesis, initiation (module M00082, complete in this genome)
Step 1: Acetyl-CoA => Malonyl-CoA. ATP + Acetyl-CoA + HCO3- <=> ADP + Orthophosphate + Malonyl-CoA (R00742, EC 6.4.1.2). Catalysed by acetyl-CoA carboxylase, biotin carboxylase subunit: VC_0295; acetyl-CoA carboxylase carboxyl transferase subunit alpha: VC_2244; acetyl-CoA carboxylase carboxyl transferase subunit beta: VC_1000; acetyl-CoA carboxylase biotin carboxyl carrier protein: VC_0296.
Step 2: Malonyl-CoA => Malonyl-[acyl-carrier protein]. Malonyl-CoA + Acyl-carrier protein <=> CoA + Malonyl-[acyl-carrier protein] (R01626, EC 2.3.1.39). Catalysed by [acyl-carrier-protein] S-malonyltransferase: VC_2022.
Step 3: From the substrate of step 1: Acetyl-CoA => Acetyl-[acyl-carrier protein]. Reaction R01624. No gene is listed for this step.
Step 4: Acetyl-[acyl-carrier protein] + Malonyl-[acyl-carrier protein] => Acetoacetyl-[acp]. Reaction R04355 (VC_2019), as in step 1 of module M00083.
  Alternative to steps 3-4: Acetyl-CoA + Malonyl-[acyl-carrier protein] => Acetoacetyl-[acp]. Acetyl-CoA + Malonyl-[acyl-carrier protein] <=> Acetoacetyl-[acp] + CoA + CO2 (R10707, EC 2.3.1.180). Catalysed by 3-oxoacyl-[acyl-carrier-protein] synthase III: VC_2023, VC_A0751.

Further reactions
  Hexadecanoic acid => Palmitoyl-CoA. ATP + Hexadecanoic acid + CoA <=> AMP + Palmitoyl-CoA + Diphosphate (R01280, EC 6.2.1.3). Catalysed by long-chain-fatty-acid---CoA ligase: VC_1985, VC_2341, VC_2484.
  Hexadecanoyl-[acp] => 3-Oxostearoyl-[acp]. Hexadecanoyl-[acp] + Malonyl-[acyl-carrier protein] <=> 3-Oxostearoyl-[acp] + Acyl-carrier protein + CO2 (R07762, EC 2.3.1.179). Catalysed by 3-oxoacyl-[acyl-carrier-protein] synthase II: VC_2019.
  3-Oxostearoyl-[acp] => (3R)-3-Hydroxyoctadecanoyl-[acyl-carrier protein]. 3-Oxostearoyl-[acp] + NADPH + H+ <=> (3R)-3-Hydroxyoctadecanoyl-[acyl-carrier protein] + NADP+ (R07763, EC 1.1.1.100). Catalysed by 3-oxoacyl-[acyl-carrier protein] reductase: VC_2021.
  (3R)-3-Hydroxyoctadecanoyl-[acyl-carrier protein] => (2E)-Octadecenoyl-[acp]. (3R)-3-Hydroxyoctadecanoyl-[acyl-carrier protein] <=> (2E)-Octadecenoyl-[acp] + H2O (R07764, EC 2.3.1.-, 4.2.1.-). Catalysed by 3-hydroxyacyl-[acyl-carrier-protein] dehydratase: VC_2249.

Modules complete in this genome
  beta-Oxidation, acyl-CoA synthesis (M00086)
  Fatty acid biosynthesis, initiation (M00082)
  Fatty acid biosynthesis, elongation (M00083)
  beta-Oxidation (M00087)
